Cysteine and methionine metabolism in Prevotellaceae bacterium CIM:MAG 724 (metagenomic species pangenome msp_0535)
Subsystem of Gut microbiome atlas model msp_0535, a genome-scale metabolic model of Prevotellaceae bacterium CIM:MAG 724 (metagenomic species pangenome msp_0535). It holds 19 reactions.
The model file names no subsystems; reactions are grouped by the subsystem or pathway that their identifiers have in BiGG, VMH, KEGG or MetaCyc, so a group may be only a fragment of its pathway.

reaction | equation | compartment | EC | gene rule | PMID
serine O-acetyltransferase | Acetyl-CoA + L-Serine -> CoA + O-Acetyl-L-serine | cytosol | 2.3.1.30 | - | -
O3-Acetyl-L-serine acetate-lyase (adding hydrogen sulfide) | H2S + O-Acetyl-L-serine -> Acetate + H+ + L-Cysteine | cytosol | 2.5.1.47, 2.5.1.65, 4.2.99.8 | - | -
L-Cysteine L-homocysteine-lyase (deaminating) | H2O + L-Cysteine -> NH3 + Pyruvate + H2S | cytosol | 4.1.99.1, 4.4.1.1, 4.4.1.8 | - | -
L-Cystine Lysteine-lyase (deaminating) | H2O + L-Cystine <-> NH3 + Pyruvate + Thiocysteine | cytosol | 4.4.1.1, 4.4.1.8 | - | -
O-Acetyl-L-homoserine acetate-lyase (adding methanethiol) | H2S + O-Acetyl-L-homoserine -> Acetate + H+ + Homocysteine | cytosol | 2.5.1.49, 4.2.99.8, 4.2.99.10 | - | -
S-Adenosyl-L-homocysteine hydrolase | Adenosine + Homocysteine -> H2O + S-Adenosyl-homocysteine | cytosol | 3.3.1.1 | - | -
S-Adenosyl-L-homocysteine homocysteinylribohydrolase | H2O + S-Adenosyl-homocysteine <-> Adenine + S-Ribosylhomocysteine | cytosol | 3.2.2.9 | - | -
Methylthioadenosine methylthioribohydrolase | H2O + 5-Methylthioadenosine <-> Adenine + 5-Methylthio-D-ribose | cytosol | 3.2.2.16, 3.2.2.9 | - | -
5-Methyltetrahydrofolate:L-homocysteine S-methyltransferase | 5-Methyltetrahydrofolate + Homocysteine -> L-Methionine + Tetrahydrofolate | cytosol | 2.1.1.13, 2.1.1.14 | - | -
ATP:L-methione S-adenosyltransferase | H2O + ATP + L-Methionine <-> Phosphate + PPi + S-Adenosyl-L-methionine | cytosol | 2.5.1.6 | - | -
S-Adenosyl-L-methionine:DNA (cytosine-5-)-methyltransferase | S-Adenosyl-L-methionine + DNA cytosine -> S-Adenosyl-homocysteine + H+ + DNA 5-methylcytosine | cytosol | 2.1.1.37 | - | -
5-Methyltetrahydropteroyltri-L-glutamate:L-homocysteine | 5-Methyltetrahydropteroyltri-L-glutamate + Homocysteine -> L-Methionine + Tetrahydropteroyltri-L-glutamate | cytosol | 2.1.1.14 | - | -
L-Cysteine:2-oxoglutarate aminotransferase | 2-Oxoglutarate + L-Cysteine <-> L-Glutamate + Mercaptopyruvate | cytosol | 2.6.1.3, 2.6.1.1 | - | -
L-Cysteate:2-oxoglutarate aminotransferase | 2-Oxoglutarate + L-Cysteate <-> L-Glutamate + 3-Sulfopyruvate | cytosol | 2.6.1.1 | - | -
3-Sulfino-L-alanine:2-oxoglutarate aminotransferase | L-Glutamate + 3-Sulfinopyruvate -> 2-Oxoglutarate + 3-Sulfinoalanine | cytosol | 2.6.1.1 | - | -
L-Serine hydro-lyase (deaminating) | L-Serine <-> H2O + Dehydroalanine | cytosol | 4.3.1.17 | - | -
Acetyl-CoA:L-homoserine O-acetyltransferase | Acetyl-CoA + L-Homoserine -> CoA + O-Acetyl-L-homoserine | cytosol | 2.3.1.31 | - | -
O-Acetyl-L-homoserine acetate-lyase (adding methanethiol) | H2S2O3 + O-Acetyl-L-homoserine + trdrd -> Acetate + Sulfite + Homocysteine + trdox | cytosol | 2.5.1.49 | - | -
Succinyl-CoA:L-homoserine O-succinyltransferase | Succinyl-CoA + L-Homoserine -> CoA + O-Succinyl-L-homoserine | cytosol | 2.3.1.46 | - | -